One subsystem of Model Exported from COBRA Toolbox (emilpaulitz/PCM), a genome-scale metabolic model of an organism or community that the file does not name: 4 reactions and 2 genes.

reaction | equation | compartment | EC | gene rule | PMID
beta-carotene,reduced ferredoxin [iron-sulfur] cluster:oxygen 3-oxidoreductase | O2, oxygen + 2 H+, proton + 2 Reduced ferredoxin + beta-Carotene + 24.5069 prot_G01058 → H2O, water + 2 Oxidized ferredoxin + beta-Cryptoxanthin | chloroplast | 1.14.15.24 | ATTanz_1_4G32680 | -
beta-cryptoxanthin,reduced ferredoxin [iron-sulfur] cluster:oxygen 3-oxidoreductase | O2, oxygen + 2 H+, proton + 2 Reduced ferredoxin + beta-Cryptoxanthin + 21.7211 prot_G01058 → H2O, water + 2 Oxidized ferredoxin + Zeaxanthin | chloroplast | 1.14.15.24 | ATTanz_1_4G32680 | -
beta-cryptoxanthin,reduced ferredoxin [iron-sulfur] cluster:oxygen 3-oxidoreductase | O2, oxygen + 2 H+, proton + 2 Reduced ferredoxin + beta-Cryptoxanthin + 0.554046 prot_G01246 → H2O, water + 2 Oxidized ferredoxin + Zeaxanthin | chloroplast | 1.14.15.24 | ATTanz_1_5G52350 | -
beta-carotene,reduced ferredoxin [iron-sulfur] cluster:oxygen 3-oxidoreductase | O2, oxygen + 2 H+, proton + 2 Reduced ferredoxin + beta-Carotene + 0.761142 prot_G01246 → H2O, water + 2 Oxidized ferredoxin + beta-Cryptoxanthin | chloroplast | 1.14.15.24 | ATTanz_1_5G52350 | -

Subsystem: MetaCyc:zeaxanthin biosynthesis